Cardiolipin Biosynthesis CL(15:0/i-17:0/i-22:0/i-24:0) (SMP0223322)

Organism: Homo sapiens
Category: Metabolite Pathway / Metabolic

Reactions among these elements
1. Dihydroxyacetone phosphate + NADH => Glycerol 3-phosphate + NAD; enzyme: Glycerol-3-phosphate dehydrogenase [NAD(+)], cytoplasmic (GPD1)
2. CDP-DG(15:0/15:0) + Glycerol 3-phosphate => PGP(15:0/15:0) + Cytidine monophosphate; enzyme: CDP-diacylglycerol--glycerol-3-phosphate 3-phosphatidyltransferase, mitochondrial

Proteins
Glycerol-3-phosphate dehydrogenase [NAD(+)], cytoplasmic (GPD1, P21695); 1-Acyl-sn-glycerol-3-phosphate acyltransferase epsilon (AGPAT5, Q9NUQ2); Phosphatidate cytidylyltransferase 2 (CDS2, O95674); CDP-diacylglycerol--glycerol-3-phosphate 3-phosphatidyltransferase, mitochondrial (PGS1, Q32NB8); Phosphatidylglycerophosphatase and protein-tyrosine phosphatase 1 (PTPMT1, Q8WUK0); Cardiolipin synthase (CRLS1, Q9UJA2); Glycerol-3-phosphate acyltransferase

Genes in the diagram
GPAM

Metabolites
CDP-DG(15:0/15:0); Coenzyme A; Cytidine monophosphate; Cytidine triphosphate; Dihydroxyacetone phosphate; Glycerol 3-phosphate; Hydrogen Ion; LysoPA(15:0/0:0); NAD; NADH; Oleoyl-CoA; PA(15:0/15:0); PG(16:0/16:0); PGP(15:0/15:0); Phosphate; Pyrophosphate; Tetradecanoyl-CoA ; Water

Description
Cardiolipin (CL) is an important component of the inner mitochondrial membrane where it constitutes about 20% of the total lipid composition. It is essential for the optimal function of numerous enzymes that are involved in mitochondrial energy metabolism (Wikipedia). Cardiolipin biosynthesis occurs mainly in the mitochondria, but there also exists an alternative synthesis route for CDP-diacylglycerol that takes place in the endoplasmic reticulum. This second route may supplement this pathway. All membrane-localized enzymes are coloured dark green in the image. First, dihydroxyacetone phosphate (or glycerone phosphate) from glycolysis is used by the cytosolic enzyme glycerol-3-phosphate dehydrogenase [NAD(+)] to synthesize sn-glycerol 3-phosphate. Second, the mitochondrial outer membrane enzyme glycerol-3-phosphate acyltransferase esterifies an acyl-group to the sn-1 position of sn-glycerol 3-phosphate to form 1-acyl-sn-glycerol 3-phosphate (lysophosphatidic acid or LPA). Third, the enzyme 1-acyl-sn-glycerol-3-phosphate acyltransferase converts LPA into phosphatidic acid (PA or 1,2-diacyl-sn-glycerol 3-phosphate) by esterifying an acyl-group to the sn-2 position of the glycerol backbone. PA is then transferred to the inner mitochondrial membrane to continue cardiolipin synthesis. Fourth, magnesium-dependent phosphatidate cytidylyltransferase catalyzes the conversion of PA into CDP-diacylglycerol. Fifth, CDP-diacylglycerol--glycerol-3-phosphate 3-phosphatidyltransferase synthesizes phosphatidylglycerophosphate (PGP). Sixth, phosphatidylglycerophosphatase and protein-tyrosine phosphatase dephosphorylates PGP to form phosphatidylglycerol (PG). Last, cardiolipin synthase catalyzes the synthesis of cardiolipin by transferring a phosphatidyl group from a second CDP-diacylglycerol to PG. It requires a divalent metal cation cofactor.

References
PMID 16678169, PMID 21173190, PMID 22409430, PMID 16460752, PMID 24549054, PMID 7772607, PMID 14702039, PMID 17974005